Terpenoid backbone biosynthesis in Enterococcus faecalis B4008
Subsystem of AGORA2 Enterococcus faecalis B4008, a genome-scale metabolic model of Enterococcus faecalis B4008, version 2.01. It holds 12 reactions and 6 genes.

1. 1-deoxy-D-xylulose 5-phosphate synthase (DXPS), EC 4.1.3.37
   Glyceraldehyde 3-phosphate + H+ + Pyruvate => CO2 + 1-deoxy-D-xylulose 5-phosphate  (cytosol)

2. 1-deoxy-D-xylulose reductoisomerase (DXPRIi), EC 1.1.1.267
   1-deoxy-D-xylulose 5-phosphate + H+ + NADPH => 2-C-methyl-D-erythritol 4-phosphate + NADP+  (cytosol)

3. 2-C-methyl-D-erythritol 4-phosphate cytidylyltransferase (MEPCT), EC 2.7.7.60
   2-C-methyl-D-erythritol 4-phosphate + CTP + H+ => 4-(cytidine 5-diphospho)-2-C-methyl-D-erythritol + Diphosphate  (cytosol)
   Genes: SQ5_RS13765

4. 4-(cytidine 5-diphospho)-2-C-methyl-D-erythritol kinase (CDPMEK), EC 2.7.1.148
   4-(cytidine 5-diphospho)-2-C-methyl-D-erythritol + ATP => 2-phospho-4-(cytidine 5-diphospho)-2-C-methyl-D-erythritol + ADP + H+  (cytosol)
   Genes: SQ5_RS04460

5. 2-C-methyl-D-erythritol 2,4-cyclodiphosphate synthase (MECDPS), EC 4.6.1.12
   2-phospho-4-(cytidine 5-diphospho)-2-C-methyl-D-erythritol => 2-C-methyl-D-erythritol 2,4-cyclodiphosphate + CMP  (cytosol)
   Genes: SQ5_RS04415

6. 2C-methyl-D-erythritol 2,4 cyclodiphosphate dehydratase (MECDPDH2), EC 1.17.7.1
   2-C-methyl-D-erythritol 2,4-cyclodiphosphate + NADH => 1-hydroxy-2-methyl-2-(E)-butenyl 4-diphosphate + H2O + NAD+  (cytosol)

7. 1-hydroxy-2-methyl-2-(E)-butenyl 4-diphosphate reductase (dmpp) (DMPPS), EC 1.17.1.2
   1-hydroxy-2-methyl-2-(E)-butenyl 4-diphosphate + H+ + NADH => Dimethylallyl diphosphate + H2O + NAD+  (cytosol)

8. geranylgeranyltranstransferase (GGTT), EC 2.5.1.81
   2-trans,6-trans,10-trans-geranylgeranyl diphosphate(3-) + Isopentenyl diphosphate => all-trans-Pentaprenyl diphosphate + Diphosphate  (cytosol)
   Genes: (SQ5_RS18805 or SQ5_RS13185) or SQ5_RS18800

9. trans-pentaprenyltranstransferase (PPTT), EC 2.5.1.90
   Isopentenyl diphosphate + all-trans-Pentaprenyl diphosphate => all-trans-Hexaprenyl diphosphate + Diphosphate  (cytosol)
   Genes: (SQ5_RS13185 or SQ5_RS18805) or SQ5_RS18800

10. trans-hexaprenyltranstransferase (HEXTT), EC 2.5.1.30
   all-trans-Hexaprenyl diphosphate + Isopentenyl diphosphate => all-trans-Heptaprenyl diphosphate + Diphosphate  (cytosol)
   Genes: SQ5_RS18800 and (SQ5_RS18805 or SQ5_RS13185)

11. all-trans-Heptaprenyltransferase (HETT), EC 2.5.1.90
   all-trans-Heptaprenyl diphosphate + Isopentenyl diphosphate => all-trans-Octaprenyl diphosphate + Diphosphate  (cytosol)

12. prenyl transferase (PREN), EC 2.5.1.30
   Farnesyl diphosphate + 4 Isopentenyl diphosphate => all-trans-Heptaprenyl diphosphate + 4 Diphosphate  (cytosol)

Genes: SQ5_RS04460, SQ5_RS18805, SQ5_RS13185, SQ5_RS18800, SQ5_RS04415, SQ5_RS13765